One subsystem of GCA_000026225.1 (dienerlab/2026_strain_course), a genome-scale metabolic model of an organism or community that the file does not name: 5 reactions and 5 genes.

reaction | equation | compartment | EC | gene rule | PMID
D-fructose-1,6-bisphosphate D-glyceraldehyde-3-phosphate-lyase (glycerone-phosphate-forming) | D-fructose-1,6-bisphosphate <=> Glycerone-phosphate + Glyceraldehyde3-phosphate | cytosol | 4.1.2.13 | CU928158_2_2072 or CU928158_2_2714 or CU928158_2_4122 | -
Sedoheptulose 1,7-bisphosphate D-glyceraldehyde-3-phosphate-lyase | Sedoheptulose 1,7-bisphosphate <=> Glycerone-phosphate + D-Erythrose4-phosphate | cytosol | 4.1.2.13 | CU928158_2_2072 or CU928158_2_2714 or CU928158_2_4122 | -
D-Fructose 1-phosphate D-glyceraldehyde-3-phosphate-lyase | D-fructose-1-phosphate <=> Glycerone-phosphate + D-Glyceraldehyde | cytosol | 4.1.2.13 | CU928158_2_2072 or CU928158_2_2714 or CU928158_2_4122 | -
beta-D-fructose-1,6-bisphosphate D-glyceraldehyde-3-phosphate-lyase (glycerone-phosphate-forming) | 1,6-di-O-phosphonato-beta-D-fructofuranose <=> Glycerone-phosphate + Glyceraldehyde3-phosphate | cytosol | 4.1.2.13 | CU928158_2_2072 or CU928158_2_2714 or CU928158_2_4122 | -
ATP:Sedoheptulose 7-phosphate 1-phosphotransferase | ATP + Sedoheptulose7-phosphate => H+ + ADP + Sedoheptulose 1,7-bisphosphate | cytosol | 2.7.1.11 | CU928158_2_1255 or CU928158_2_3643 | -

Genes: CU928158_2_2072, CU928158_2_2714, CU928158_2_4122, CU928158_2_1255, CU928158_2_3643

Subsystem: sedoheptulose bisphosphate bypass